# Biosynthesis of cofactors - Bacillus amyloliquefaciens IT-45 (part 2 of 2)
KEGG pathway bami01240
Organism: Bacillus amyloliquefaciens IT-45 (Prokaryotes > Bacteria > Bacilli > Bacillus)
Derived from the reference map by orthology, which does not show that the pathway is active here.

Molybdenum cofactor biosynthesis, GTP => molybdenum cofactor (module M00880, complete in this genome)
(2) (8S)-3',8-Cyclo-7,8-dihydroguanosine 5'-triphosphate => Precursor Z. (8S)-3',8-Cyclo-7,8-dihydroguanosine 5'-triphosphate + H2O <=> Precursor Z + Diphosphate (R11372, EC 4.6.1.17). Catalysed by cyclic pyranopterin monophosphate synthase: moaC (KSO_016565).
(3) Precursor Z => Molybdopterin. Precursor Z + 2 Thiocarboxy-[sulfur-carrier protein] <=> Molybdopterin + 2 Sulfur-carrier protein (R09395, EC 2.8.1.12). Catalysed by molybdopterin synthase catalytic subunit: KSO_012330.
(4) Molybdopterin => Adenylated molybdopterin. ATP + Molybdopterin <=> Diphosphate + Adenylated molybdopterin (R09726, EC 2.7.7.75). Catalysed by molybdopterin adenylyltransferase: KSO_005830.
(5) Adenylated molybdopterin => Molybdoenzyme molybdenum cofactor. Adenylated molybdopterin + Molybdate <=> Molybdoenzyme molybdenum cofactor + AMP + H2O (R09735, EC 2.10.1.1). Catalysed by molybdopterin molybdotransferase: KSO_012340.

Adenine ribonucleotide biosynthesis, IMP => ADP,ATP (module M00049, complete in this genome)
(1) IMP => N6-(1,2-Dicarboxyethyl)-AMP. GTP + IMP + L-Aspartate <=> GDP + Orthophosphate + N6-(1,2-Dicarboxyethyl)-AMP (R01135, EC 6.3.4.4). Catalysed by adenylosuccinate synthase: KSO_000355.
(2) N6-(1,2-Dicarboxyethyl)-AMP => AMP. N6-(1,2-Dicarboxyethyl)-AMP <=> Fumarate + AMP (R01083, EC 4.3.2.2). Catalysed by adenylosuccinate lyase: KSO_016350.
(3) AMP => ADP. ATP + AMP <=> 2 ADP (R00127, EC 2.7.4.3). Catalysed by adenylate kinase: adk (KSO_018715).
(4) ADP => ATP. ATP + NDP <=> ADP + Nucleoside triphosphate (R00331, EC 2.7.4.6). Catalysed by nucleoside-diphosphate kinase: ndk.

Lipoic acid biosynthesis, animals and bacteria, octanoyl-ACP => dihydrolipoyl-H => dihydrolipoyl-E2 (module M00883, complete in this genome)
(1) Octanoyl-[acp] => [Glycine cleavage system H]-N6-octanoyl-L-lysine. Octanoyl-[acp] + Glycine cleavage system H <=> [Glycine cleavage system H]-N6-octanoyl-L-lysine + Acyl-carrier protein (R12428, EC 2.3.1.181). Catalysed by lipoyl(octanoyl) transferase: KSO_007950.
(2) [Glycine cleavage system H]-N6-octanoyl-L-lysine => Dihydrolipoylprotein. [Glycine cleavage system H]-N6-octanoyl-L-lysine + [Fe-S] cluster scaffold protein carrying a [4Fe-4S]2+ cluster + 2 S-Adenosyl-L-methionine + 2 Reduced [2Fe-2S] ferredoxin + 8 H+ <=> Dihydrolipoylprotein + [Fe-S] cluster scaffold protein + 2 Hydrogen sulfide + 4 Fe2+ + 2 L-Methionine + 2 5'-Deoxyadenosine + 2 Oxidized [2Fe-2S] ferredoxin (R12424, EC 2.8.1.8). Catalysed by lipoyl synthase: KSO_004420.
(3) Dihydrolipoylprotein => Enzyme N6-(dihydrolipoyl)lysine. Dihydrolipoylprotein + Lipoyl-carrier protein E2 <=> Glycine cleavage system H + Enzyme N6-(dihydrolipoyl)lysine (R12432, EC 2.3.1.204). Catalysed by lipoyl-[GcvH]:protein N-lipoyltransferase: KSO_001650.

Heme biosynthesis, plants and bacteria, glutamate => heme (module M00121, partly present)
(1) L-Glutamate => L-Glutamyl-tRNA(Glu). tRNA(Glu) + L-Glutamate + ATP <=> L-Glutamyl-tRNA(Glu) + Diphosphate + AMP (R05578, EC 6.1.1.24). Catalysed by nondiscriminating glutamyl-tRNA synthetase: gltX (KSO_018940).
(2) L-Glutamyl-tRNA(Glu) => (S)-4-Amino-5-oxopentanoate. Reaction R04109 (hemA), as in step 1 of module M00926.
(3) (S)-4-Amino-5-oxopentanoate => 5-Aminolevulinate. Reaction R02272 (KSO_006465, KSO_015415), as in step 2 of module M00926.
(4) 5-Aminolevulinate => Porphobilinogen. Reaction R00036 (KSO_006460), as in step 3 of module M00926.
(5) Porphobilinogen => Hydroxymethylbilane. Reaction R00084 (hemC), as in step 4 of module M00926.
(6) Hydroxymethylbilane => Uroporphyrinogen III. Reaction R03165 (KSO_006455, hemD, KSO_017915), as in step 5 of module M00926.
(7) Uroporphyrinogen III => Coproporphyrinogen III. Reaction R03197 (hemE), as in step 6 of module M00926.
(8) Coproporphyrinogen III => Protoporphyrinogen IX. Coproporphyrinogen III + 2 S-Adenosyl-L-methionine <=> Protoporphyrinogen IX + 2 CO2 + 2 L-Methionine + 2 5'-Deoxyadenosine (R06895, EC 1.3.98.3). Catalysed by oxygen-independent coproporphyrinogen III oxidase: KSO_007485, KSO_014845.
(9) Protoporphyrinogen IX => Protoporphyrin. Protoporphyrinogen IX + 3 Oxygen <=> Protoporphyrin + 3 Hydrogen peroxide (R03222, EC 1.3.3.4). Catalysed by protoporphyrinogen/coproporphyrinogen III oxidase: KSO_014680.
(10) Protoporphyrin => Heme. Protoporphyrin + Fe2+ <=> Heme + 2 H+ (R00310, EC 4.98.1.1). Catalysed by protoporphyrin/coproporphyrin ferrochelatase: KSO_014685.

Pimeloyl-ACP biosynthesis, BioC-BioH pathway, malonyl-ACP => pimeloyl-ACP (module M00572, partly present)
(1) Malonyl-[acyl-carrier protein] => Malonyl-[acp] methyl ester. Reaction R09543. No gene is listed for this step.
(2) Malonyl-[acp] methyl ester => 3-Ketoglutaryl-[acp] methyl ester. Malonyl-[acp] methyl ester + Malonyl-[acyl-carrier protein] <=> 3-Ketoglutaryl-[acp] methyl ester + CO2 + Acyl-carrier protein (R10115, EC 2.3.1.179). Catalysed by 3-oxoacyl-[acyl-carrier-protein] synthase II: KSO_014170, KSO_016740.
(3) 3-Ketoglutaryl-[acp] methyl ester => 3-Hydroxyglutaryl-[acp] methyl ester. 3-Ketoglutaryl-[acp] methyl ester + NADPH + H+ <=> 3-Hydroxyglutaryl-[acp] methyl ester + NADP+ (R10116, EC 1.1.1.100). Catalysed by 3-oxoacyl-[acyl-carrier protein] reductase: KSO_003715, fabG (KSO_005850), KSO_008375, fabG (KSO_010990), KSO_011485.
(4) 3-Hydroxyglutaryl-[acp] methyl ester => Enoylglutaryl-[acp] methyl ester. 3-Hydroxyglutaryl-[acp] methyl ester <=> Enoylglutaryl-[acp] methyl ester + H2O (R10117, EC 4.2.1.59). Catalysed by 3-hydroxyacyl-[acyl-carrier-protein] dehydratase: fabZ (KSO_002260).
(5) Enoylglutaryl-[acp] methyl ester => Glutaryl-[acp] methyl ester. Enoylglutaryl-[acp] methyl ester + NADPH + H+ <=> Glutaryl-[acp] methyl ester + NADP+ (R10118, EC 1.3.1.10). Catalysed by enoyl-[acyl-carrier protein] reductase I: KSO_013975.
(6) Glutaryl-[acp] methyl ester => 3-Ketopimeloyl-[acp] methyl ester. Glutaryl-[acp] methyl ester + Malonyl-[acyl-carrier protein] <=> 3-Ketopimeloyl-[acp] methyl ester + CO2 + Acyl-carrier protein (R10119, EC 2.3.1.179). Catalysed by 3-oxoacyl-[acyl-carrier-protein] synthase II: KSO_014170, KSO_016740.
(7) 3-Ketopimeloyl-[acp] methyl ester => 3-Hydroxypimeloyl-[acp] methyl ester. 3-Ketopimeloyl-[acp] methyl ester + NADPH + H+ <=> 3-Hydroxypimeloyl-[acp] methyl ester + NADP+ (R10120, EC 1.1.1.100). Catalysed by 3-oxoacyl-[acyl-carrier protein] reductase: KSO_003715, fabG, KSO_008375, KSO_011485.
(8) 3-Hydroxypimeloyl-[acp] methyl ester => Enoylpimeloyl-[acp] methyl ester. 3-Hydroxypimeloyl-[acp] methyl ester <=> Enoylpimeloyl-[acp] methyl ester + H2O (R10121, EC 4.2.1.59). Catalysed by 3-hydroxyacyl-[acyl-carrier-protein] dehydratase: fabZ.
(9) Enoylpimeloyl-[acp] methyl ester => Pimeloyl-[acyl-carrier protein] methyl ester. Enoylpimeloyl-[acp] methyl ester + NADPH + H+ <=> Pimeloyl-[acyl-carrier protein] methyl ester + NADP+ (R10122, EC 1.3.1.10). Catalysed by enoyl-[acyl-carrier protein] reductase I: KSO_013975.
(10) Pimeloyl-[acyl-carrier protein] methyl ester => Pimeloyl-[acyl-carrier protein]. Reaction R09725. No gene is listed for this step.

De novo pyrimidine biosynthesis, glutamine (+ PRPP) => UMP (module M00051, partly present)
(1) L-Glutamine => Carbamoyl phosphate. 2 ATP + L-Glutamine + HCO3- + H2O <=> 2 ADP + Orthophosphate + L-Glutamate + Carbamoyl phosphate (R00575, EC 6.3.5.5). Catalysed by carbamoyl-phosphate synthase large subunit: carB (KSO_011685), carB (KSO_014225); carbamoyl-phosphate synthase small subunit: KSO_011690, KSO_014230.
(2) Carbamoyl phosphate => N-Carbamoyl-L-aspartate. Carbamoyl phosphate + L-Aspartate <=> Orthophosphate + N-Carbamoyl-L-aspartate (R01397, EC 2.1.3.2). Catalysed by aspartate carbamoyltransferase catalytic subunit: pyrB (KSO_011700).
(3) N-Carbamoyl-L-aspartate => (S)-Dihydroorotate. (S)-Dihydroorotate + H2O <=> N-Carbamoyl-L-aspartate (R01993, EC 3.5.2.3). Catalysed by dihydroorotase: KSO_011695.
(4) (S)-Dihydroorotate => Orotate. (S)-Dihydroorotate + NAD+ <=> Orotate + H+ + NADH (R01869, EC 1.3.1.14). Catalysed by dihydroorotate dehydrogenase electron transfer subunit: KSO_011680; dihydroorotate dehydrogenase (NAD+) catalytic subunit: KSO_011675.
(5) Orotate + 5-Phospho-alpha-D-ribose 1-diphosphate => Orotidine 5'-phosphate. Orotidine 5'-phosphate + Diphosphate <=> Orotate + 5-Phospho-alpha-D-ribose 1-diphosphate (R01870, EC 2.4.2.10). Catalysed by orotate phosphoribosyltransferase: pyrE (KSO_011665).
(6) Orotidine 5'-phosphate => UMP. Orotidine 5'-phosphate <=> UMP + CO2 (R00965, EC 4.1.1.23). Catalysed by orotidine-5'-phosphate decarboxylase: KSO_011670.

C1-unit interconversion, prokaryotes (module M00140, partly present)
(1) Tetrahydrofolate => 5,10-Methylenetetrahydrofolate. 5,10-Methylenetetrahydrofolate + Glycine + H2O <=> Tetrahydrofolate + L-Serine (R00945, EC 2.1.2.1). Catalysed by glycine hydroxymethyltransferase: glyA (KSO_001995).
(2) 5,10-Methylenetetrahydrofolate <=> 5,10-Methenyltetrahydrofolate. 5,10-Methylenetetrahydrofolate + NADP+ <=> 5,10-Methenyltetrahydrofolate + NADPH (R01220, EC 1.5.1.5). Catalysed by methylenetetrahydrofolate dehydrogenase (NADP+) / methenyltetrahydrofolate cyclohydrolase: KSO_008060.
(3) 5,10-Methenyltetrahydrofolate <=> 10-Formyltetrahydrofolate. 5,10-Methenyltetrahydrofolate + H2O <=> 10-Formyltetrahydrofolate + H+ (R01655, EC 3.5.4.9). Catalysed by methylenetetrahydrofolate dehydrogenase (NADP+) / methenyltetrahydrofolate cyclohydrolase: KSO_008060.
(4) 10-Formyltetrahydrofolate => Tetrahydrofolate. Reaction R00943. No gene is listed for this step.

Further reactions
* 4-Hydroxy-3-polyprenylbenzoate => 2-Polyprenylphenol. 2-Polyprenylphenol + CO2 <=> 4-Hydroxy-3-polyprenylbenzoate (R04985, EC 4.1.1.98). Catalysed by flavin prenyltransferase: KSO_017790.
* 2-Methoxy-6-all-trans-polyprenyl-1,4-benzoquinol => 5-Methoxy-2-methyl-3-(all-trans-polyprenyl)benzene-1,4-diol. S-Adenosyl-L-methionine + 2-Methoxy-6-all-trans-polyprenyl-1,4-benzoquinol <=> S-Adenosyl-L-homocysteine + 5-Methoxy-2-methyl-3-(all-trans-polyprenyl)benzene-1,4-diol (R09737, EC 2.1.1.201). Catalysed by demethylmenaquinone methyltransferase / 2-methoxy-6-polyprenyl-1,4-benzoquinol methylase: ubiE.
* Cob(II)yrinate a,c diamide => Adenosyl cobyrinate a,c diamide. 2 ATP + 2 Cob(II)yrinate a,c diamide + [Reduced NADPH---hemoprotein reductase] <=> 2 Triphosphate + 2 Adenosyl cobyrinate a,c diamide + [Oxidized NADPH---hemoprotein reductase] (R12184, EC 2.5.1.17). Catalysed by cob(I)alamin adenosyltransferase: KSO_004020.
* D-Fructose 6-phosphate => D-Mannose 6-phosphate. D-Mannose 6-phosphate <=> D-Fructose 6-phosphate (R00772, EC 5.3.1.8). Catalysed by mannose-6-phosphate isomerase: KSO_001135, KSO_002615, KSO_007290.
* D-Glucose 1-phosphate => UDP-glucose. UTP + D-Glucose 1-phosphate <=> Diphosphate + UDP-glucose (R00289, EC 2.7.7.9). Catalysed by UTP--glucose-1-phosphate uridylyltransferase: KSO_002660, KSO_010210.
* UDP-glucose => UDP-glucuronate. UDP-glucose + H2O + 2 NAD+ <=> UDP-glucuronate + 2 NADH + 2 H+ (R00286, EC 1.1.1.22). Catalysed by UDPglucose 6-dehydrogenase: KSO_002330, KSO_002705.
* 2-Oxo-3-hydroxy-4-phosphobutanoate <=> O-Phospho-4-hydroxy-L-threonine. O-Phospho-4-hydroxy-L-threonine + 2-Oxoglutarate <=> 2-Oxo-3-hydroxy-4-phosphobutanoate + L-Glutamate (R05085, EC 2.6.1.52). Catalysed by phosphoserine aminotransferase: KSO_014735.
* Thiamin monophosphate => Thiamine. Thiamin monophosphate + H2O <=> Thiamine + Orthophosphate (R02135, EC 3.1.3.1). Catalysed by alkaline phosphatase: KSO_015040.
* Thiamine => Thiamin diphosphate. ATP + Thiamine <=> AMP + Thiamin diphosphate (R00619, EC 2.7.6.2). Catalysed by thiamine pyrophosphokinase: KSO_011540.
* Pimelate => Pimeloyl-CoA. ATP + Pimelate + CoA <=> AMP + Diphosphate + Pimeloyl-CoA (R03209, EC 6.2.1.14). Catalysed by 6-carboxyhexanoate--CoA ligase: KSO_010220.
* Long-chain acyl-[acyl-carrier protein] => Pimeloyl-[acyl-carrier protein]. Long-chain acyl-[acyl-carrier protein] + 2 Reduced flavodoxin + 3 Oxygen <=> Pimeloyl-[acyl-carrier protein] + n-Alkanal + 2 Oxidized flavodoxin + 3 H2O (R10123, EC 1.14.14.46). Catalysed by pimeloyl-[acyl-carrier protein] synthase: KSO_010245.
* 3-Aminopropanal => beta-Alanine. 3-Aminopropanal + NAD+ + H2O <=> beta-Alanine + NADH + H+ (R00904, EC 1.2.1.3). Catalysed by aldehyde dehydrogenase (NAD+): KSO_000645, KSO_005720, KSO_009835.
* 8-Amino-7-(carboxyamino)nonanoate => Dethiobiotin. 8-Amino-7-(carboxyamino)nonanoate + ATP <=> Dethiobiotin + ADP + Orthophosphate (R12934, EC 6.3.3.3). Catalysed by dethiobiotin synthetase: bioD.
* [Lipoyl-carrier protein E2]-N6-octanoyl-L-lysine => Enzyme N6-(dihydrolipoyl)lysine. [Lipoyl-carrier protein E2]-N6-octanoyl-L-lysine + [Fe-S] cluster scaffold protein carrying a [4Fe-4S]2+ cluster + 2 S-Adenosyl-L-methionine + 2 Reduced [2Fe-2S] ferredoxin + 8 H+ <=> Enzyme N6-(dihydrolipoyl)lysine + [Fe-S] cluster scaffold protein + 2 Hydrogen sulfide + 4 Fe2+ + 2 L-Methionine + 2 5'-Deoxyadenosine + 2 Oxidized [2Fe-2S] ferredoxin (R12423, EC 2.8.1.8). Catalysed by lipoyl synthase: KSO_004420.
* D-Ribose 5-phosphate + D-Glyceraldehyde 3-phosphate + L-Glutamine => Pyridoxal phosphate. D-Ribose 5-phosphate + D-Glyceraldehyde 3-phosphate + L-Glutamine <=> Pyridoxal phosphate + L-Glutamate + 3 H2O + Orthophosphate (R10089, EC 4.3.3.6). Catalysed by pyridoxal 5'-phosphate synthase pdxS subunit: KSO_019355; pyridoxal 5'-phosphate synthase pdxT subunit: KSO_019350.
* 4-Amino-4-deoxychorismate => 4-Aminobenzoate. 4-Amino-4-deoxychorismate <=> 4-Aminobenzoate + Pyruvate (R05553, EC 4.1.3.38). Catalysed by 4-amino-4-deoxychorismate lyase: KSO_019020.
* Phylloquinone => Phylloquinol. Phylloquinone + NADH + H+ <=> Phylloquinol + NAD+ (R03816, EC 1.6.5.2). Catalysed by NAD(P)H dehydrogenase (quinone): KSO_015585; NAD(P)H dehydrogenase (quinone): KSO_015225.
* Heme => Heme O. Heme + H2O + trans,trans-Farnesyl diphosphate <=> Heme O + Diphosphate (R07411, EC 2.5.1.141). Catalysed by heme o synthase: KSO_012005, KSO_015595.
* Heme O => Heme A. Heme O + H2O + 2 Acceptor <=> Heme A + 2 Reduced acceptor (R07412, EC 1.17.99.9). Catalysed by heme a synthase: KSO_012010.
* GTP => 7,8-Dihydroneopterin 3'-triphosphate. GTP + H2O <=> 7,8-Dihydroneopterin 3'-triphosphate + Formate (R00424, EC 3.5.4.16). Catalysed by GTP cyclohydrolase IA: folE.
* 7,8-Dihydroneopterin 3'-triphosphate => 6-Pyruvoyltetrahydropterin. 7,8-Dihydroneopterin 3'-triphosphate <=> 6-Pyruvoyltetrahydropterin + Triphosphate (R04286, EC 4.2.3.12). Catalysed by 6-pyruvoyltetrahydropterin/6-carboxytetrahydropterin synthase: KSO_012610.
* 4-Methyl-5-(2-phosphooxyethyl)thiazole + 4-Amino-5-hydroxymethyl-2-methylpyrimidine diphosphate => Thiamin monophosphate. 4-Amino-5-hydroxymethyl-2-methylpyrimidine diphosphate + 4-Methyl-5-(2-phosphooxyethyl)thiazole <=> Diphosphate + Thiamin monophosphate (R03223, EC 2.5.1.3). Catalysed by thiamine-phosphate pyrophosphorylase: thiE.
* Menaquinone => Menaquinol. Menaquinone + H+ + NADH <=> Menaquinol + NAD+ (R02964, EC 1.6.5.2). Catalysed by NAD(P)H dehydrogenase (quinone): KSO_015585; NAD(P)H dehydrogenase (quinone): KSO_015225.
* NAD+ => NADP+. ATP + NAD+ <=> ADP + NADP+ (R00104, EC 2.7.1.23). Catalysed by NAD+ kinase: ppnK (KSO_005790), ppnK (KSO_014030).
* Dihydrofolate <=> Folate. Dihydrofolate + NAD+ <=> Folate + NADH + H+ (R02235, EC 1.5.1.3). Catalysed by dihydrofolate reductase: KSO_009455.
* Folate => Tetrahydrofolate. Tetrahydrofolate + 2 NAD+ <=> Folate + 2 NADH + 2 H+ (R00937, EC 1.5.1.3). Catalysed by dihydrofolate reductase: KSO_009455.
* Tetrahydrofolate <=> THF-L-glutamate. ATP + Tetrahydrofolate + L-Glutamate <=> ADP + Orthophosphate + THF-L-glutamate (R00942, EC 6.3.2.17). Catalysed by dihydrofolate synthase / folylpolyglutamate synthase: KSO_006490.
* Folate => Tetrahydrofolate. Tetrahydrofolate + 2 NADP+ <=> Folate + 2 NADPH + 2 H+ (R00940, EC 1.5.1.3). Catalysed by dihydrofolate reductase: KSO_009455.
* Dihydrofolate <=> Folate. Dihydrofolate + NADP+ <=> Folate + NADPH + H+ (R02236, EC 1.5.1.3). Catalysed by dihydrofolate reductase: KSO_009455.
* Thiamine => 5-(2-Hydroxyethyl)-4-methylthiazole + 4-Amino-5-hydroxymethyl-2-methylpyrimidine. Thiamine + H2O <=> 4-Amino-5-hydroxymethyl-2-methylpyrimidine + 5-(2-Hydroxyethyl)-4-methylthiazole + H+ (R02133, EC 3.5.99.2). Catalysed by thiaminase (transcriptional activator TenA): KSO_014010.
* 4-Amino-5-hydroxymethyl-2-methylpyrimidine => 4-Amino-2-methyl-5-(phosphooxymethyl)pyrimidine. ATP + 4-Amino-5-hydroxymethyl-2-methylpyrimidine <=> ADP + 4-Amino-2-methyl-5-(phosphooxymethyl)pyrimidine (R03471, EC 2.7.1.49). Catalysed by hydroxymethylpyrimidine/phosphomethylpyrimidine kinase: KSO_013980.
* 5-(2-Hydroxyethyl)-4-methylthiazole => 4-Methyl-5-(2-phosphooxyethyl)thiazole. ATP + 5-(2-Hydroxyethyl)-4-methylthiazole <=> ADP + 4-Methyl-5-(2-phosphooxyethyl)thiazole (R04448, EC 2.7.1.50). Catalysed by hydroxyethylthiazole kinase: KSO_001320.
* Enzyme N6-(dihydrolipoyl)lysine <=> Enzyme N6-(lipoyl)lysine. Enzyme N6-(dihydrolipoyl)lysine + NAD+ <=> Enzyme N6-(lipoyl)lysine + NADH + H+ (R07618, EC 1.8.1.4). Catalysed by dihydrolipoyl dehydrogenase: KSO_008225, KSO_012135, acoL (KSO_015645).
* Pyridoxal <=> Pyridoxal phosphate. ATP + Pyridoxal <=> ADP + Pyridoxal phosphate (R00174, EC 2.7.1.35). Catalysed by pyridoxine kinase: KSO_001455.
* L-Methionine => S-Adenosyl-L-methionine. Orthophosphate + Diphosphate + S-Adenosyl-L-methionine <=> ATP + L-Methionine + H2O (R00177, EC 2.5.1.6). Catalysed by S-adenosylmethionine synthetase: KSO_005290.
* Nicotinate => Nicotinate D-ribonucleotide. Nicotinate D-ribonucleotide + Diphosphate + ADP + Orthophosphate <=> Nicotinate + 5-Phospho-alpha-D-ribose 1-diphosphate + ATP + H2O + H+ (R01724, EC 6.3.4.21). Catalysed by nicotinate phosphoribosyltransferase: KSO_004735.
* Cob(I)alamin => Cobamide coenzyme. ATP + Cob(I)alamin <=> Triphosphate + Cobamide coenzyme (R01492, EC 2.5.1.17). Catalysed by cob(I)alamin adenosyltransferase: KSO_004020.
* Pyridoxine <=> Pyridoxine phosphate. ATP + Pyridoxine <=> ADP + Pyridoxine phosphate (R01909, EC 2.7.1.35). Catalysed by pyridoxine kinase: KSO_001455.
* L-Cysteine => [Enzyme]-S-sulfanylcysteine. [Enzyme]-cysteine + L-Cysteine <=> [Enzyme]-S-sulfanylcysteine + L-Alanine (R07460, EC 2.8.1.7). Catalysed by cysteine desulfurase: KSO_005765, KSO_006595, KSO_006760.
* Octanoic acid => [Lipoyl-carrier protein E2]-N6-octanoyl-L-lysine. ATP + Octanoic acid + Lipoyl-carrier protein E2 <=> [Lipoyl-carrier protein E2]-N6-octanoyl-L-lysine + AMP + Diphosphate (R12429, EC 6.3.1.20). Catalysed by lipoate---protein ligase: KSO_014635.
* 7,8-Dihydrobiopterin => Tetrahydrobiopterin. Tetrahydrobiopterin + NADP+ <=> 7,8-Dihydrobiopterin + NADPH + H+ (R11765, EC 1.5.1.3). Catalysed by dihydrofolate reductase: KSO_009455.
* THF-polyglutamate <=> THF-polyglutamate. ATP + THF-polyglutamate(n) + L-Glutamate <=> ADP + Orthophosphate + THF-polyglutamate(n+1) (R04241, EC 6.3.2.17). Catalysed by dihydrofolate synthase / folylpolyglutamate synthase: KSO_006490.

Modules complete in this genome
* Riboflavin biosynthesis, plants and bacteria, GTP => riboflavin/FMN/FAD (M00125)
* Tetrahydrofolate biosynthesis, GTP => THF (M00126)
* Adenine ribonucleotide biosynthesis, IMP => ADP,ATP (M00049)
* Pyrimidine ribonucleotide biosynthesis, UMP => UDP/UTP,CDP/CTP (M00052)
* NAD biosynthesis, aspartate => quinolinate => NAD (M00115)
* Menaquinone biosynthesis, chorismate (+ polyprenyl-PP) => menaquinol (M00116)
* Pantothenate biosynthesis, valine/L-aspartate => pantothenate (M00119)
* Coenzyme A biosynthesis, pantothenate => CoA (M00120)
* Biotin biosynthesis, pimeloyl-ACP/CoA => biotin (M00123)
* Biotin biosynthesis, BioI pathway, long-chain-acyl-ACP => pimeloyl-ACP => biotin (M00573)
* Biotin biosynthesis, BioW pathway, pimelate => pimeloyl-CoA => biotin (M00577)
* Siroheme biosynthesis, glutamyl-tRNA => siroheme (M00846)
* Lipoic acid biosynthesis, animals and bacteria, octanoyl-ACP => dihydrolipoyl-H => dihydrolipoyl-E2 (M00883)
* Molybdenum cofactor biosynthesis, GTP => molybdenum cofactor (M00880)
* Heme biosynthesis, bacteria, glutamyl-tRNA => coproporphyrin III => heme (M00926)
* Pyridoxal phosphate biosynthesis, R5P + glyceraldehyde-3P + glutamine => pyridoxal-P (M00916)
* Thiamine biosynthesis, prokaryotes, AIR (+ DXP/glycine) => TMP/TPP (M00895)
